One subsystem of The Consensus Genome-Scale Metabolic Model of Yeast (hongzhonglu/digital_cell_course), a genome-scale metabolic model of Saccharomyces cerevisiae S288C: 80 reactions and 1 gene.

1. inositolphosphotransferase (PI (1-16:0, 2-16:1) MIPC-A (C24)), EC 2.-.-.-
   mannosylinositol phosphorylceramide A (C24) [Golgi] + 1-phosphatidyl-1D-myo-inositol (1-16:0, 2-16:1) [Golgi membrane] => inositol phosphomannosylinositol phosphoceramide A (C24) [Golgi] + diglyceride (1-16:0, 2-16:1) [Golgi membrane]
   Genes: IPT1
   Evidence: PMID 18296751, 9368028

2. inositolphosphotransferase (PI (1-16:1, 2-16:1) MIPC-A (C24)), EC 2.-.-.-
   mannosylinositol phosphorylceramide A (C24) [Golgi] + 1-phosphatidyl-1D-myo-inositol (1-16:1, 2-16:1) [Golgi membrane] => inositol phosphomannosylinositol phosphoceramide A (C24) [Golgi] + diglyceride (1-16:1, 2-16:1) [Golgi membrane]
   Genes: IPT1
   Evidence: PMID 18296751, 9368028

3. inositolphosphotransferase (PI (1-18:0, 2-16:1) MIPC-A (C24)), EC 2.-.-.-
   mannosylinositol phosphorylceramide A (C24) [Golgi] + 1-phosphatidyl-1D-myo-inositol (1-18:0, 2-16:1) [Golgi membrane] => inositol phosphomannosylinositol phosphoceramide A (C24) [Golgi] + diglyceride (1-18:0, 2-16:1) [Golgi membrane]
   Genes: IPT1
   Evidence: PMID 18296751, 9368028

4. inositolphosphotransferase (PI (1-18:1, 2-16:1) MIPC-A (C24)), EC 2.-.-.-
   mannosylinositol phosphorylceramide A (C24) [Golgi] + 1-phosphatidyl-1D-myo-inositol (1-18:1, 2-16:1) [Golgi membrane] => inositol phosphomannosylinositol phosphoceramide A (C24) [Golgi] + diglyceride (1-18:1, 2-16:1) [Golgi membrane]
   Genes: IPT1
   Evidence: PMID 18296751, 9368028

5. inositolphosphotransferase (PI (1-16:0, 2-18:1) MIPC-A (C24)), EC 2.-.-.-
   mannosylinositol phosphorylceramide A (C24) [Golgi] + 1-phosphatidyl-1D-myo-inositol (1-16:0, 2-18:1) [Golgi membrane] => inositol phosphomannosylinositol phosphoceramide A (C24) [Golgi] + diglyceride (1-16:0, 2-18:1) [Golgi membrane]
   Genes: IPT1
   Evidence: PMID 18296751, 9368028

6. inositolphosphotransferase (PI (1-16:1, 2-18:1) MIPC-A (C24)), EC 2.-.-.-
   mannosylinositol phosphorylceramide A (C24) [Golgi] + 1-phosphatidyl-1D-myo-inositol (1-16:1, 2-18:1) [Golgi membrane] => inositol phosphomannosylinositol phosphoceramide A (C24) [Golgi] + diglyceride (1-16:1, 2-18:1) [Golgi membrane]
   Genes: IPT1
   Evidence: PMID 18296751, 9368028

7. inositolphosphotransferase (PI (1-18:0, 2-18:1) MIPC-A (C24)), EC 2.-.-.-
   mannosylinositol phosphorylceramide A (C24) [Golgi] + 1-phosphatidyl-1D-myo-inositol (1-18:0, 2-18:1) [Golgi membrane] => inositol phosphomannosylinositol phosphoceramide A (C24) [Golgi] + diglyceride (1-18:0, 2-18:1) [Golgi membrane]
   Genes: IPT1
   Evidence: PMID 18296751, 9368028

8. inositolphosphotransferase (PI (1-18:1, 2-18:1) MIPC-A (C24)), EC 2.-.-.-
   mannosylinositol phosphorylceramide A (C24) [Golgi] + 1-phosphatidyl-1D-myo-inositol (1-18:1, 2-18:1) [Golgi membrane] => inositol phosphomannosylinositol phosphoceramide A (C24) [Golgi] + diglyceride (1-18:1, 2-18:1) [Golgi membrane]
   Genes: IPT1
   Evidence: PMID 18296751, 9368028

9. inositolphosphotransferase (PI (1-16:0, 2-16:1) MIPC-A (C26)), EC 2.-.-.-
   mannosylinositol phosphorylceramide A (C26) [Golgi] + 1-phosphatidyl-1D-myo-inositol (1-16:0, 2-16:1) [Golgi membrane] => inositol phosphomannosylinositol phosphoceramide A (C26) [Golgi] + diglyceride (1-16:0, 2-16:1) [Golgi membrane]
   Genes: IPT1
   Evidence: PMID 18296751, 9368028

10. inositolphosphotransferase (PI (1-16:1, 2-16:1) MIPC-A (C26)), EC 2.-.-.-
   mannosylinositol phosphorylceramide A (C26) [Golgi] + 1-phosphatidyl-1D-myo-inositol (1-16:1, 2-16:1) [Golgi membrane] => inositol phosphomannosylinositol phosphoceramide A (C26) [Golgi] + diglyceride (1-16:1, 2-16:1) [Golgi membrane]
   Genes: IPT1
   Evidence: PMID 18296751, 9368028

11. inositolphosphotransferase (PI (1-18:0, 2-16:1) MIPC-A (C26)), EC 2.-.-.-
   mannosylinositol phosphorylceramide A (C26) [Golgi] + 1-phosphatidyl-1D-myo-inositol (1-18:0, 2-16:1) [Golgi membrane] => inositol phosphomannosylinositol phosphoceramide A (C26) [Golgi] + diglyceride (1-18:0, 2-16:1) [Golgi membrane]
   Genes: IPT1
   Evidence: PMID 18296751, 9368028

12. inositolphosphotransferase (PI (1-18:1, 2-16:1) MIPC-A (C26)), EC 2.-.-.-
   mannosylinositol phosphorylceramide A (C26) [Golgi] + 1-phosphatidyl-1D-myo-inositol (1-18:1, 2-16:1) [Golgi membrane] => inositol phosphomannosylinositol phosphoceramide A (C26) [Golgi] + diglyceride (1-18:1, 2-16:1) [Golgi membrane]
   Genes: IPT1
   Evidence: PMID 18296751, 9368028

13. inositolphosphotransferase (PI (1-16:0, 2-18:1) MIPC-A (C26)), EC 2.-.-.-
   mannosylinositol phosphorylceramide A (C26) [Golgi] + 1-phosphatidyl-1D-myo-inositol (1-16:0, 2-18:1) [Golgi membrane] => inositol phosphomannosylinositol phosphoceramide A (C26) [Golgi] + diglyceride (1-16:0, 2-18:1) [Golgi membrane]
   Genes: IPT1
   Evidence: PMID 18296751, 9368028

14. inositolphosphotransferase (PI (1-16:1, 2-18:1) MIPC-A (C26)), EC 2.-.-.-
   mannosylinositol phosphorylceramide A (C26) [Golgi] + 1-phosphatidyl-1D-myo-inositol (1-16:1, 2-18:1) [Golgi membrane] => inositol phosphomannosylinositol phosphoceramide A (C26) [Golgi] + diglyceride (1-16:1, 2-18:1) [Golgi membrane]
   Genes: IPT1
   Evidence: PMID 18296751, 9368028

15. inositolphosphotransferase (PI (1-18:0, 2-18:1) MIPC-A (C26)), EC 2.-.-.-
   mannosylinositol phosphorylceramide A (C26) [Golgi] + 1-phosphatidyl-1D-myo-inositol (1-18:0, 2-18:1) [Golgi membrane] => inositol phosphomannosylinositol phosphoceramide A (C26) [Golgi] + diglyceride (1-18:0, 2-18:1) [Golgi membrane]
   Genes: IPT1
   Evidence: PMID 18296751, 9368028

16. inositolphosphotransferase (PI (1-18:1, 2-18:1) MIPC-A (C26)), EC 2.-.-.-
   mannosylinositol phosphorylceramide A (C26) [Golgi] + 1-phosphatidyl-1D-myo-inositol (1-18:1, 2-18:1) [Golgi membrane] => inositol phosphomannosylinositol phosphoceramide A (C26) [Golgi] + diglyceride (1-18:1, 2-18:1) [Golgi membrane]
   Genes: IPT1
   Evidence: PMID 18296751, 9368028

17. inositolphosphotransferase (PI (1-16:0, 2-16:1) MIPC-B' (C24)), EC 2.-.-.-
   mannosylinositol phosphorylceramide B' (C24) [Golgi] + 1-phosphatidyl-1D-myo-inositol (1-16:0, 2-16:1) [Golgi membrane] => inositol phosphomannosylinositol phosphoceramide B' (C24) [Golgi] + diglyceride (1-16:0, 2-16:1) [Golgi membrane]
   Genes: IPT1
   Evidence: PMID 18296751, 9368028

18. inositolphosphotransferase (PI (1-16:1, 2-16:1) MIPC-B' (C24)), EC 2.-.-.-
   mannosylinositol phosphorylceramide B' (C24) [Golgi] + 1-phosphatidyl-1D-myo-inositol (1-16:1, 2-16:1) [Golgi membrane] => inositol phosphomannosylinositol phosphoceramide B' (C24) [Golgi] + diglyceride (1-16:1, 2-16:1) [Golgi membrane]
   Genes: IPT1
   Evidence: PMID 18296751, 9368028

19. inositolphosphotransferase (PI (1-18:0, 2-16:1) MIPC-B' (C24)), EC 2.-.-.-
   mannosylinositol phosphorylceramide B' (C24) [Golgi] + 1-phosphatidyl-1D-myo-inositol (1-18:0, 2-16:1) [Golgi membrane] => inositol phosphomannosylinositol phosphoceramide B' (C24) [Golgi] + diglyceride (1-18:0, 2-16:1) [Golgi membrane]
   Genes: IPT1
   Evidence: PMID 18296751, 9368028

20. inositolphosphotransferase (PI (1-18:1, 2-16:1) MIPC-B' (C24)), EC 2.-.-.-
   mannosylinositol phosphorylceramide B' (C24) [Golgi] + 1-phosphatidyl-1D-myo-inositol (1-18:1, 2-16:1) [Golgi membrane] => inositol phosphomannosylinositol phosphoceramide B' (C24) [Golgi] + diglyceride (1-18:1, 2-16:1) [Golgi membrane]
   Genes: IPT1
   Evidence: PMID 18296751, 9368028

21. inositolphosphotransferase (PI (1-16:0, 2-18:1) MIPC-B' (C24)), EC 2.-.-.-
   mannosylinositol phosphorylceramide B' (C24) [Golgi] + 1-phosphatidyl-1D-myo-inositol (1-16:0, 2-18:1) [Golgi membrane] => inositol phosphomannosylinositol phosphoceramide B' (C24) [Golgi] + diglyceride (1-16:0, 2-18:1) [Golgi membrane]
   Genes: IPT1
   Evidence: PMID 18296751, 9368028

22. inositolphosphotransferase (PI (1-16:1, 2-18:1) MIPC-B' (C24)), EC 2.-.-.-
   mannosylinositol phosphorylceramide B' (C24) [Golgi] + 1-phosphatidyl-1D-myo-inositol (1-16:1, 2-18:1) [Golgi membrane] => inositol phosphomannosylinositol phosphoceramide B' (C24) [Golgi] + diglyceride (1-16:1, 2-18:1) [Golgi membrane]
   Genes: IPT1
   Evidence: PMID 18296751, 9368028

23. inositolphosphotransferase (PI (1-18:0, 2-18:1) MIPC-B' (C24)), EC 2.-.-.-
   mannosylinositol phosphorylceramide B' (C24) [Golgi] + 1-phosphatidyl-1D-myo-inositol (1-18:0, 2-18:1) [Golgi membrane] => inositol phosphomannosylinositol phosphoceramide B' (C24) [Golgi] + diglyceride (1-18:0, 2-18:1) [Golgi membrane]
   Genes: IPT1
   Evidence: PMID 18296751, 9368028

24. inositolphosphotransferase (PI (1-18:1, 2-18:1) MIPC-B' (C24)), EC 2.-.-.-
   mannosylinositol phosphorylceramide B' (C24) [Golgi] + 1-phosphatidyl-1D-myo-inositol (1-18:1, 2-18:1) [Golgi membrane] => inositol phosphomannosylinositol phosphoceramide B' (C24) [Golgi] + diglyceride (1-18:1, 2-18:1) [Golgi membrane]
   Genes: IPT1
   Evidence: PMID 18296751, 9368028

25. inositolphosphotransferase (PI (1-16:0, 2-16:1) MIPC-B' (C26)), EC 2.-.-.-
   mannosylinositol phosphorylceramide B' (C26) [Golgi] + 1-phosphatidyl-1D-myo-inositol (1-16:0, 2-16:1) [Golgi membrane] => inositol phosphomannosylinositol phosphoceramide B' (C26) [Golgi] + diglyceride (1-16:0, 2-16:1) [Golgi membrane]
   Genes: IPT1
   Evidence: PMID 18296751, 9368028

26. inositolphosphotransferase (PI (1-16:1, 2-16:1) MIPC-B' (C26)), EC 2.-.-.-
   mannosylinositol phosphorylceramide B' (C26) [Golgi] + 1-phosphatidyl-1D-myo-inositol (1-16:1, 2-16:1) [Golgi membrane] => inositol phosphomannosylinositol phosphoceramide B' (C26) [Golgi] + diglyceride (1-16:1, 2-16:1) [Golgi membrane]
   Genes: IPT1
   Evidence: PMID 18296751, 9368028

27. inositolphosphotransferase (PI (1-18:0, 2-16:1) MIPC-B' (C26)), EC 2.-.-.-
   mannosylinositol phosphorylceramide B' (C26) [Golgi] + 1-phosphatidyl-1D-myo-inositol (1-18:0, 2-16:1) [Golgi membrane] => inositol phosphomannosylinositol phosphoceramide B' (C26) [Golgi] + diglyceride (1-18:0, 2-16:1) [Golgi membrane]
   Genes: IPT1
   Evidence: PMID 18296751, 9368028

28. inositolphosphotransferase (PI (1-18:1, 2-16:1) MIPC-B' (C26)), EC 2.-.-.-
   mannosylinositol phosphorylceramide B' (C26) [Golgi] + 1-phosphatidyl-1D-myo-inositol (1-18:1, 2-16:1) [Golgi membrane] => inositol phosphomannosylinositol phosphoceramide B' (C26) [Golgi] + diglyceride (1-18:1, 2-16:1) [Golgi membrane]
   Genes: IPT1
   Evidence: PMID 18296751, 9368028

29. inositolphosphotransferase (PI (1-16:0, 2-18:1) MIPC-B' (C26)), EC 2.-.-.-
   mannosylinositol phosphorylceramide B' (C26) [Golgi] + 1-phosphatidyl-1D-myo-inositol (1-16:0, 2-18:1) [Golgi membrane] => inositol phosphomannosylinositol phosphoceramide B' (C26) [Golgi] + diglyceride (1-16:0, 2-18:1) [Golgi membrane]
   Genes: IPT1
   Evidence: PMID 18296751, 9368028

30. inositolphosphotransferase (PI (1-16:1, 2-18:1) MIPC-B' (C26)), EC 2.-.-.-
   mannosylinositol phosphorylceramide B' (C26) [Golgi] + 1-phosphatidyl-1D-myo-inositol (1-16:1, 2-18:1) [Golgi membrane] => inositol phosphomannosylinositol phosphoceramide B' (C26) [Golgi] + diglyceride (1-16:1, 2-18:1) [Golgi membrane]
   Genes: IPT1
   Evidence: PMID 18296751, 9368028

31. inositolphosphotransferase (PI (1-18:0, 2-18:1) MIPC-B' (C26)), EC 2.-.-.-
   mannosylinositol phosphorylceramide B' (C26) [Golgi] + 1-phosphatidyl-1D-myo-inositol (1-18:0, 2-18:1) [Golgi membrane] => inositol phosphomannosylinositol phosphoceramide B' (C26) [Golgi] + diglyceride (1-18:0, 2-18:1) [Golgi membrane]
   Genes: IPT1
   Evidence: PMID 18296751, 9368028

32. inositolphosphotransferase (PI (1-18:1, 2-18:1) MIPC-B' (C26)), EC 2.-.-.-
   mannosylinositol phosphorylceramide B' (C26) [Golgi] + 1-phosphatidyl-1D-myo-inositol (1-18:1, 2-18:1) [Golgi membrane] => inositol phosphomannosylinositol phosphoceramide B' (C26) [Golgi] + diglyceride (1-18:1, 2-18:1) [Golgi membrane]
   Genes: IPT1
   Evidence: PMID 18296751, 9368028

33. inositolphosphotransferase (PI (1-16:0, 2-16:1) MIPC-B (C24)), EC 2.-.-.-
   mannosylinositol phosphorylceramide B (C24) [Golgi] + 1-phosphatidyl-1D-myo-inositol (1-16:0, 2-16:1) [Golgi membrane] => inositol phosphomannosylinositol phosphoceramide B (C24) [Golgi] + diglyceride (1-16:0, 2-16:1) [Golgi membrane]
   Genes: IPT1
   Evidence: PMID 18296751, 9368028

34. inositolphosphotransferase (PI (1-16:1, 2-16:1) MIPC-B (C24)), EC 2.-.-.-
   mannosylinositol phosphorylceramide B (C24) [Golgi] + 1-phosphatidyl-1D-myo-inositol (1-16:1, 2-16:1) [Golgi membrane] => inositol phosphomannosylinositol phosphoceramide B (C24) [Golgi] + diglyceride (1-16:1, 2-16:1) [Golgi membrane]
   Genes: IPT1
   Evidence: PMID 18296751, 9368028

35. inositolphosphotransferase (PI (1-18:0, 2-16:1) MIPC-B (C24)), EC 2.-.-.-
   mannosylinositol phosphorylceramide B (C24) [Golgi] + 1-phosphatidyl-1D-myo-inositol (1-18:0, 2-16:1) [Golgi membrane] => inositol phosphomannosylinositol phosphoceramide B (C24) [Golgi] + diglyceride (1-18:0, 2-16:1) [Golgi membrane]
   Genes: IPT1
   Evidence: PMID 18296751, 9368028

36. inositolphosphotransferase (PI (1-18:1, 2-16:1) MIPC-B (C24)), EC 2.-.-.-
   mannosylinositol phosphorylceramide B (C24) [Golgi] + 1-phosphatidyl-1D-myo-inositol (1-18:1, 2-16:1) [Golgi membrane] => inositol phosphomannosylinositol phosphoceramide B (C24) [Golgi] + diglyceride (1-18:1, 2-16:1) [Golgi membrane]
   Genes: IPT1
   Evidence: PMID 18296751, 9368028

37. inositolphosphotransferase (PI (1-16:0, 2-18:1) MIPC-B (C24)), EC 2.-.-.-
   mannosylinositol phosphorylceramide B (C24) [Golgi] + 1-phosphatidyl-1D-myo-inositol (1-16:0, 2-18:1) [Golgi membrane] => inositol phosphomannosylinositol phosphoceramide B (C24) [Golgi] + diglyceride (1-16:0, 2-18:1) [Golgi membrane]
   Genes: IPT1
   Evidence: PMID 18296751, 9368028

38. inositolphosphotransferase (PI (1-16:1, 2-18:1) MIPC-B (C24)), EC 2.-.-.-
   mannosylinositol phosphorylceramide B (C24) [Golgi] + 1-phosphatidyl-1D-myo-inositol (1-16:1, 2-18:1) [Golgi membrane] => inositol phosphomannosylinositol phosphoceramide B (C24) [Golgi] + diglyceride (1-16:1, 2-18:1) [Golgi membrane]
   Genes: IPT1
   Evidence: PMID 18296751, 9368028

39. inositolphosphotransferase (PI (1-18:0, 2-18:1) MIPC-B (C24)), EC 2.-.-.-
   mannosylinositol phosphorylceramide B (C24) [Golgi] + 1-phosphatidyl-1D-myo-inositol (1-18:0, 2-18:1) [Golgi membrane] => inositol phosphomannosylinositol phosphoceramide B (C24) [Golgi] + diglyceride (1-18:0, 2-18:1) [Golgi membrane]
   Genes: IPT1
   Evidence: PMID 18296751, 9368028

40. inositolphosphotransferase (PI (1-18:1, 2-18:1) MIPC-B (C24)), EC 2.-.-.-
   mannosylinositol phosphorylceramide B (C24) [Golgi] + 1-phosphatidyl-1D-myo-inositol (1-18:1, 2-18:1) [Golgi membrane] => inositol phosphomannosylinositol phosphoceramide B (C24) [Golgi] + diglyceride (1-18:1, 2-18:1) [Golgi membrane]
   Genes: IPT1
   Evidence: PMID 18296751, 9368028

41. inositolphosphotransferase (PI (1-16:0, 2-16:1) MIPC-B (C26)), EC 2.-.-.-
   mannosylinositol phosphorylceramide B (C26) [Golgi] + 1-phosphatidyl-1D-myo-inositol (1-16:0, 2-16:1) [Golgi membrane] => inositol phosphomannosylinositol phosphoceramide B (C26) [Golgi] + diglyceride (1-16:0, 2-16:1) [Golgi membrane]
   Genes: IPT1
   Evidence: PMID 18296751, 9368028

42. inositolphosphotransferase (PI (1-16:1, 2-16:1) MIPC-B (C26)), EC 2.-.-.-
   mannosylinositol phosphorylceramide B (C26) [Golgi] + 1-phosphatidyl-1D-myo-inositol (1-16:1, 2-16:1) [Golgi membrane] => inositol phosphomannosylinositol phosphoceramide B (C26) [Golgi] + diglyceride (1-16:1, 2-16:1) [Golgi membrane]
   Genes: IPT1
   Evidence: PMID 18296751, 9368028

43. inositolphosphotransferase (PI (1-18:0, 2-16:1) MIPC-B (C26)), EC 2.-.-.-
   mannosylinositol phosphorylceramide B (C26) [Golgi] + 1-phosphatidyl-1D-myo-inositol (1-18:0, 2-16:1) [Golgi membrane] => inositol phosphomannosylinositol phosphoceramide B (C26) [Golgi] + diglyceride (1-18:0, 2-16:1) [Golgi membrane]
   Genes: IPT1
   Evidence: PMID 18296751, 9368028

44. inositolphosphotransferase (PI (1-18:1, 2-16:1) MIPC-B (C26)), EC 2.-.-.-
   mannosylinositol phosphorylceramide B (C26) [Golgi] + 1-phosphatidyl-1D-myo-inositol (1-18:1, 2-16:1) [Golgi membrane] => inositol phosphomannosylinositol phosphoceramide B (C26) [Golgi] + diglyceride (1-18:1, 2-16:1) [Golgi membrane]
   Genes: IPT1
   Evidence: PMID 18296751, 9368028

45. inositolphosphotransferase (PI (1-16:0, 2-18:1) MIPC-B (C26)), EC 2.-.-.-
   mannosylinositol phosphorylceramide B (C26) [Golgi] + 1-phosphatidyl-1D-myo-inositol (1-16:0, 2-18:1) [Golgi membrane] => inositol phosphomannosylinositol phosphoceramide B (C26) [Golgi] + diglyceride (1-16:0, 2-18:1) [Golgi membrane]
   Genes: IPT1
   Evidence: PMID 18296751, 9368028

46. inositolphosphotransferase (PI (1-16:1, 2-18:1) MIPC-B (C26)), EC 2.-.-.-
   mannosylinositol phosphorylceramide B (C26) [Golgi] + 1-phosphatidyl-1D-myo-inositol (1-16:1, 2-18:1) [Golgi membrane] => inositol phosphomannosylinositol phosphoceramide B (C26) [Golgi] + diglyceride (1-16:1, 2-18:1) [Golgi membrane]
   Genes: IPT1
   Evidence: PMID 18296751, 9368028

47. inositolphosphotransferase (PI (1-18:0, 2-18:1) MIPC-B (C26)), EC 2.-.-.-
   mannosylinositol phosphorylceramide B (C26) [Golgi] + 1-phosphatidyl-1D-myo-inositol (1-18:0, 2-18:1) [Golgi membrane] => inositol phosphomannosylinositol phosphoceramide B (C26) [Golgi] + diglyceride (1-18:0, 2-18:1) [Golgi membrane]
   Genes: IPT1
   Evidence: PMID 18296751, 9368028

48. inositolphosphotransferase (PI (1-18:1, 2-18:1) MIPC-B (C26)), EC 2.-.-.-
   mannosylinositol phosphorylceramide B (C26) [Golgi] + 1-phosphatidyl-1D-myo-inositol (1-18:1, 2-18:1) [Golgi membrane] => inositol phosphomannosylinositol phosphoceramide B (C26) [Golgi] + diglyceride (1-18:1, 2-18:1) [Golgi membrane]
   Genes: IPT1
   Evidence: PMID 18296751, 9368028

49. inositolphosphotransferase (PI (1-16:0, 2-16:1) MIPC-C (C24)), EC 2.-.-.-
   mannosylinositol phosphorylceramide C (C24) [Golgi] + 1-phosphatidyl-1D-myo-inositol (1-16:0, 2-16:1) [Golgi membrane] => inositol phosphomannosylinositol phosphoceramide C (C24) [Golgi] + diglyceride (1-16:0, 2-16:1) [Golgi membrane]
   Genes: IPT1
   Evidence: PMID 18296751, 9368028

50. inositolphosphotransferase (PI (1-16:1, 2-16:1) MIPC-C (C24)), EC 2.-.-.-
   mannosylinositol phosphorylceramide C (C24) [Golgi] + 1-phosphatidyl-1D-myo-inositol (1-16:1, 2-16:1) [Golgi membrane] => inositol phosphomannosylinositol phosphoceramide C (C24) [Golgi] + diglyceride (1-16:1, 2-16:1) [Golgi membrane]
   Genes: IPT1
   Evidence: PMID 18296751, 9368028

51. inositolphosphotransferase (PI (1-18:0, 2-16:1) MIPC-C (C24)), EC 2.-.-.-
   mannosylinositol phosphorylceramide C (C24) [Golgi] + 1-phosphatidyl-1D-myo-inositol (1-18:0, 2-16:1) [Golgi membrane] => inositol phosphomannosylinositol phosphoceramide C (C24) [Golgi] + diglyceride (1-18:0, 2-16:1) [Golgi membrane]
   Genes: IPT1
   Evidence: PMID 18296751, 9368028

52. inositolphosphotransferase (PI (1-18:1, 2-16:1) MIPC-C (C24)), EC 2.-.-.-
   mannosylinositol phosphorylceramide C (C24) [Golgi] + 1-phosphatidyl-1D-myo-inositol (1-18:1, 2-16:1) [Golgi membrane] => inositol phosphomannosylinositol phosphoceramide C (C24) [Golgi] + diglyceride (1-18:1, 2-16:1) [Golgi membrane]
   Genes: IPT1
   Evidence: PMID 18296751, 9368028

53. inositolphosphotransferase (PI (1-16:0, 2-18:1) MIPC-C (C24)), EC 2.-.-.-
   mannosylinositol phosphorylceramide C (C24) [Golgi] + 1-phosphatidyl-1D-myo-inositol (1-16:0, 2-18:1) [Golgi membrane] => inositol phosphomannosylinositol phosphoceramide C (C24) [Golgi] + diglyceride (1-16:0, 2-18:1) [Golgi membrane]
   Genes: IPT1
   Evidence: PMID 18296751, 9368028

54. inositolphosphotransferase (PI (1-16:1, 2-18:1) MIPC-C (C24)), EC 2.-.-.-
   mannosylinositol phosphorylceramide C (C24) [Golgi] + 1-phosphatidyl-1D-myo-inositol (1-16:1, 2-18:1) [Golgi membrane] => inositol phosphomannosylinositol phosphoceramide C (C24) [Golgi] + diglyceride (1-16:1, 2-18:1) [Golgi membrane]
   Genes: IPT1
   Evidence: PMID 18296751, 9368028

55. inositolphosphotransferase (PI (1-18:0, 2-18:1) MIPC-C (C24)), EC 2.-.-.-
   mannosylinositol phosphorylceramide C (C24) [Golgi] + 1-phosphatidyl-1D-myo-inositol (1-18:0, 2-18:1) [Golgi membrane] => inositol phosphomannosylinositol phosphoceramide C (C24) [Golgi] + diglyceride (1-18:0, 2-18:1) [Golgi membrane]
   Genes: IPT1
   Evidence: PMID 18296751, 9368028

56. inositolphosphotransferase (PI (1-18:1, 2-18:1) MIPC-C (C24)), EC 2.-.-.-
   mannosylinositol phosphorylceramide C (C24) [Golgi] + 1-phosphatidyl-1D-myo-inositol (1-18:1, 2-18:1) [Golgi membrane] => inositol phosphomannosylinositol phosphoceramide C (C24) [Golgi] + diglyceride (1-18:1, 2-18:1) [Golgi membrane]
   Genes: IPT1
   Evidence: PMID 18296751, 9368028

57. inositolphosphotransferase (PI (1-16:0, 2-16:1) MIPC-C (C26)), EC 2.-.-.-
   mannosylinositol phosphorylceramide C (C26) [Golgi] + 1-phosphatidyl-1D-myo-inositol (1-16:0, 2-16:1) [Golgi membrane] => inositol phosphomannosylinositol phosphoceramide C (C26) [Golgi] + diglyceride (1-16:0, 2-16:1) [Golgi membrane]
   Genes: IPT1
   Evidence: PMID 18296751, 9368028

58. inositolphosphotransferase (PI (1-16:1, 2-16:1) MIPC-C (C26)), EC 2.-.-.-
   mannosylinositol phosphorylceramide C (C26) [Golgi] + 1-phosphatidyl-1D-myo-inositol (1-16:1, 2-16:1) [Golgi membrane] => inositol phosphomannosylinositol phosphoceramide C (C26) [Golgi] + diglyceride (1-16:1, 2-16:1) [Golgi membrane]
   Genes: IPT1
   Evidence: PMID 18296751, 9368028

59. inositolphosphotransferase (PI (1-18:0, 2-16:1) MIPC-C (C26)), EC 2.-.-.-
   mannosylinositol phosphorylceramide C (C26) [Golgi] + 1-phosphatidyl-1D-myo-inositol (1-18:0, 2-16:1) [Golgi membrane] => inositol phosphomannosylinositol phosphoceramide C (C26) [Golgi] + diglyceride (1-18:0, 2-16:1) [Golgi membrane]
   Genes: IPT1
   Evidence: PMID 18296751, 9368028

60. inositolphosphotransferase (PI (1-18:1, 2-16:1) MIPC-C (C26)), EC 2.-.-.-
   mannosylinositol phosphorylceramide C (C26) [Golgi] + 1-phosphatidyl-1D-myo-inositol (1-18:1, 2-16:1) [Golgi membrane] => inositol phosphomannosylinositol phosphoceramide C (C26) [Golgi] + diglyceride (1-18:1, 2-16:1) [Golgi membrane]
   Genes: IPT1
   Evidence: PMID 18296751, 9368028

61. inositolphosphotransferase (PI (1-16:0, 2-18:1) MIPC-C (C26)), EC 2.-.-.-
   mannosylinositol phosphorylceramide C (C26) [Golgi] + 1-phosphatidyl-1D-myo-inositol (1-16:0, 2-18:1) [Golgi membrane] => inositol phosphomannosylinositol phosphoceramide C (C26) [Golgi] + diglyceride (1-16:0, 2-18:1) [Golgi membrane]
   Genes: IPT1
   Evidence: PMID 18296751, 9368028

62. inositolphosphotransferase (PI (1-16:1, 2-18:1) MIPC-C (C26)), EC 2.-.-.-
   mannosylinositol phosphorylceramide C (C26) [Golgi] + 1-phosphatidyl-1D-myo-inositol (1-16:1, 2-18:1) [Golgi membrane] => inositol phosphomannosylinositol phosphoceramide C (C26) [Golgi] + diglyceride (1-16:1, 2-18:1) [Golgi membrane]
   Genes: IPT1
   Evidence: PMID 18296751, 9368028

63. inositolphosphotransferase (PI (1-18:0, 2-18:1) MIPC-C (C26)), EC 2.-.-.-
   mannosylinositol phosphorylceramide C (C26) [Golgi] + 1-phosphatidyl-1D-myo-inositol (1-18:0, 2-18:1) [Golgi membrane] => inositol phosphomannosylinositol phosphoceramide C (C26) [Golgi] + diglyceride (1-18:0, 2-18:1) [Golgi membrane]
   Genes: IPT1
   Evidence: PMID 18296751, 9368028

64. inositolphosphotransferase (PI (1-18:1, 2-18:1) MIPC-C (C26)), EC 2.-.-.-
   mannosylinositol phosphorylceramide C (C26) [Golgi] + 1-phosphatidyl-1D-myo-inositol (1-18:1, 2-18:1) [Golgi membrane] => inositol phosphomannosylinositol phosphoceramide C (C26) [Golgi] + diglyceride (1-18:1, 2-18:1) [Golgi membrane]
   Genes: IPT1
   Evidence: PMID 18296751, 9368028

65. inositolphosphotransferase (PI (1-16:0, 2-16:1) MIPC-D (C24)), EC 2.-.-.-
   mannosylinositol phosphorylceramide D (C24) [Golgi] + 1-phosphatidyl-1D-myo-inositol (1-16:0, 2-16:1) [Golgi membrane] => inositol phosphomannosylinositol phosphoceramide D (C24) [Golgi] + diglyceride (1-16:0, 2-16:1) [Golgi membrane]
   Genes: IPT1
   Evidence: PMID 18296751, 9368028

66. inositolphosphotransferase (PI (1-16:1, 2-16:1) MIPC-D (C24)), EC 2.-.-.-
   mannosylinositol phosphorylceramide D (C24) [Golgi] + 1-phosphatidyl-1D-myo-inositol (1-16:1, 2-16:1) [Golgi membrane] => inositol phosphomannosylinositol phosphoceramide D (C24) [Golgi] + diglyceride (1-16:1, 2-16:1) [Golgi membrane]
   Genes: IPT1
   Evidence: PMID 18296751, 9368028

67. inositolphosphotransferase (PI (1-18:0, 2-16:1) MIPC-D (C24)), EC 2.-.-.-
   mannosylinositol phosphorylceramide D (C24) [Golgi] + 1-phosphatidyl-1D-myo-inositol (1-18:0, 2-16:1) [Golgi membrane] => inositol phosphomannosylinositol phosphoceramide D (C24) [Golgi] + diglyceride (1-18:0, 2-16:1) [Golgi membrane]
   Genes: IPT1
   Evidence: PMID 18296751, 9368028

68. inositolphosphotransferase (PI (1-18:1, 2-16:1) MIPC-D (C24)), EC 2.-.-.-
   mannosylinositol phosphorylceramide D (C24) [Golgi] + 1-phosphatidyl-1D-myo-inositol (1-18:1, 2-16:1) [Golgi membrane] => inositol phosphomannosylinositol phosphoceramide D (C24) [Golgi] + diglyceride (1-18:1, 2-16:1) [Golgi membrane]
   Genes: IPT1
   Evidence: PMID 18296751, 9368028

69. inositolphosphotransferase (PI (1-16:0, 2-18:1) MIPC-D (C24)), EC 2.-.-.-
   mannosylinositol phosphorylceramide D (C24) [Golgi] + 1-phosphatidyl-1D-myo-inositol (1-16:0, 2-18:1) [Golgi membrane] => inositol phosphomannosylinositol phosphoceramide D (C24) [Golgi] + diglyceride (1-16:0, 2-18:1) [Golgi membrane]
   Genes: IPT1
   Evidence: PMID 18296751, 9368028

70. inositolphosphotransferase (PI (1-16:1, 2-18:1) MIPC-D (C24)), EC 2.-.-.-
   mannosylinositol phosphorylceramide D (C24) [Golgi] + 1-phosphatidyl-1D-myo-inositol (1-16:1, 2-18:1) [Golgi membrane] => inositol phosphomannosylinositol phosphoceramide D (C24) [Golgi] + diglyceride (1-16:1, 2-18:1) [Golgi membrane]
   Genes: IPT1
   Evidence: PMID 18296751, 9368028

71. inositolphosphotransferase (PI (1-18:0, 2-18:1) MIPC-D (C24)), EC 2.-.-.-
   mannosylinositol phosphorylceramide D (C24) [Golgi] + 1-phosphatidyl-1D-myo-inositol (1-18:0, 2-18:1) [Golgi membrane] => inositol phosphomannosylinositol phosphoceramide D (C24) [Golgi] + diglyceride (1-18:0, 2-18:1) [Golgi membrane]
   Genes: IPT1
   Evidence: PMID 18296751, 9368028

72. inositolphosphotransferase (PI (1-18:1, 2-18:1) MIPC-D (C24)), EC 2.-.-.-
   mannosylinositol phosphorylceramide D (C24) [Golgi] + 1-phosphatidyl-1D-myo-inositol (1-18:1, 2-18:1) [Golgi membrane] => inositol phosphomannosylinositol phosphoceramide D (C24) [Golgi] + diglyceride (1-18:1, 2-18:1) [Golgi membrane]
   Genes: IPT1
   Evidence: PMID 18296751, 9368028

73. inositolphosphotransferase (PI (1-16:0, 2-16:1) MIPC-D (C26)), EC 2.-.-.-
   mannosylinositol phosphorylceramide D (C26) [Golgi] + 1-phosphatidyl-1D-myo-inositol (1-16:0, 2-16:1) [Golgi membrane] => inositol phosphomannosylinositol phosphoceramide D (C26) [Golgi] + diglyceride (1-16:0, 2-16:1) [Golgi membrane]
   Genes: IPT1
   Evidence: PMID 18296751, 9368028

74. inositolphosphotransferase (PI (1-16:1, 2-16:1) MIPC-D (C26)), EC 2.-.-.-
   mannosylinositol phosphorylceramide D (C26) [Golgi] + 1-phosphatidyl-1D-myo-inositol (1-16:1, 2-16:1) [Golgi membrane] => inositol phosphomannosylinositol phosphoceramide D (C26) [Golgi] + diglyceride (1-16:1, 2-16:1) [Golgi membrane]
   Genes: IPT1
   Evidence: PMID 18296751, 9368028

75. inositolphosphotransferase (PI (1-18:0, 2-16:1) MIPC-D (C26)), EC 2.-.-.-
   mannosylinositol phosphorylceramide D (C26) [Golgi] + 1-phosphatidyl-1D-myo-inositol (1-18:0, 2-16:1) [Golgi membrane] => inositol phosphomannosylinositol phosphoceramide D (C26) [Golgi] + diglyceride (1-18:0, 2-16:1) [Golgi membrane]
   Genes: IPT1
   Evidence: PMID 18296751, 9368028

76. inositolphosphotransferase (PI (1-18:1, 2-16:1) MIPC-D (C26)), EC 2.-.-.-
   mannosylinositol phosphorylceramide D (C26) [Golgi] + 1-phosphatidyl-1D-myo-inositol (1-18:1, 2-16:1) [Golgi membrane] => inositol phosphomannosylinositol phosphoceramide D (C26) [Golgi] + diglyceride (1-18:1, 2-16:1) [Golgi membrane]
   Genes: IPT1
   Evidence: PMID 18296751, 9368028

77. inositolphosphotransferase (PI (1-16:0, 2-18:1) MIPC-D (C26)), EC 2.-.-.-
   mannosylinositol phosphorylceramide D (C26) [Golgi] + 1-phosphatidyl-1D-myo-inositol (1-16:0, 2-18:1) [Golgi membrane] => inositol phosphomannosylinositol phosphoceramide D (C26) [Golgi] + diglyceride (1-16:0, 2-18:1) [Golgi membrane]
   Genes: IPT1
   Evidence: PMID 18296751, 9368028

78. inositolphosphotransferase (PI (1-16:1, 2-18:1) MIPC-D (C26)), EC 2.-.-.-
   mannosylinositol phosphorylceramide D (C26) [Golgi] + 1-phosphatidyl-1D-myo-inositol (1-16:1, 2-18:1) [Golgi membrane] => inositol phosphomannosylinositol phosphoceramide D (C26) [Golgi] + diglyceride (1-16:1, 2-18:1) [Golgi membrane]
   Genes: IPT1
   Evidence: PMID 18296751, 9368028

79. inositolphosphotransferase (PI (1-18:0, 2-18:1) MIPC-D (C26)), EC 2.-.-.-
   mannosylinositol phosphorylceramide D (C26) [Golgi] + 1-phosphatidyl-1D-myo-inositol (1-18:0, 2-18:1) [Golgi membrane] => inositol phosphomannosylinositol phosphoceramide D (C26) [Golgi] + diglyceride (1-18:0, 2-18:1) [Golgi membrane]
   Genes: IPT1
   Evidence: PMID 18296751, 9368028

80. inositolphosphotransferase (PI (1-18:1, 2-18:1) MIPC-D (C26)), EC 2.-.-.-
   mannosylinositol phosphorylceramide D (C26) [Golgi] + 1-phosphatidyl-1D-myo-inositol (1-18:1, 2-18:1) [Golgi membrane] => inositol phosphomannosylinositol phosphoceramide D (C26) [Golgi] + diglyceride (1-18:1, 2-18:1) [Golgi membrane]
   Genes: IPT1
   Evidence: PMID 18296751, 9368028

Subsystem: Sphingoglycolipid metabolism